A KEGG organism pathway
Organism: Cronobacter condimenti (Prokaryotes > Bacteria > Enterobacteria > Cronobacter) (part 2 of 2)
Projected from a reference pathway through KEGG orthologs, so not all of it need apply to this organism.

Reaction sequence 10:
Step 2: 4-Phospho-D-erythronate <=> 2-Oxo-3-hydroxy-4-phosphobutanoate. 4-Phospho-D-erythronate + NAD+ <=> 2-Oxo-3-hydroxy-4-phosphobutanoate + NADH + H+ (R04210, EC 1.1.1.290). Catalysed by erythronate-4-phosphate dehydrogenase: AFK62_13600.
Step 3: 2-Oxo-3-hydroxy-4-phosphobutanoate <=> O-Phospho-4-hydroxy-L-threonine. O-Phospho-4-hydroxy-L-threonine + 2-Oxoglutarate <=> 2-Oxo-3-hydroxy-4-phosphobutanoate + L-Glutamate (R05085, EC 2.6.1.52). Catalysed by phosphoserine aminotransferase: AFK62_06995.
Step 4: O-Phospho-4-hydroxy-L-threonine => 2-Amino-3-oxo-4-phosphonooxybutyrate. O-Phospho-4-hydroxy-L-threonine + NAD+ <=> 2-Amino-3-oxo-4-phosphonooxybutyrate + NADH + H+ (R05681, EC 1.1.1.262). Catalysed by 4-hydroxythreonine-4-phosphate dehydrogenase: pdxA (AFK62_03495).
Step 5: 2-Amino-3-oxo-4-phosphonooxybutyrate => 3-Amino-2-oxopropyl phosphate. 2-Amino-3-oxo-4-phosphonooxybutyrate <=> 3-Amino-2-oxopropyl phosphate + CO2 (R07406, EC 1.1.1.262). Catalysed by 4-hydroxythreonine-4-phosphate dehydrogenase: pdxA.
Step 6: 3-Amino-2-oxopropyl phosphate => Pyridoxine phosphate. 3-Amino-2-oxopropyl phosphate + 1-Deoxy-D-xylulose 5-phosphate <=> Pyridoxine phosphate + Orthophosphate + 2 H2O (R05838, EC 2.6.99.2). Catalysed by pyridoxine 5-phosphate synthase: AFK62_14945.
Step 7: Pyridoxine phosphate => Pyridoxal phosphate. Pyridoxine phosphate + Oxygen <=> Hydrogen peroxide + Pyridoxal phosphate (R00278, EC 1.4.3.5). Catalysed by pyridoxamine 5'-phosphate oxidase: AFK62_09020.

Reaction sequence 11:
Step 1: L-Glutamine => Carbamoyl phosphate. 2 ATP + L-Glutamine + HCO3- + H2O <=> 2 ADP + Orthophosphate + L-Glutamate + Carbamoyl phosphate (R00575, EC 6.3.5.5). Catalysed by carbamoyl-phosphate synthase large subunit: carB (AFK62_03440); carbamoyl-phosphate synthase small subunit: AFK62_03435.
Step 2: Carbamoyl phosphate => N-Carbamoyl-L-aspartate. Carbamoyl phosphate + L-Aspartate <=> Orthophosphate + N-Carbamoyl-L-aspartate (R01397, EC 2.1.3.2). Catalysed by aspartate carbamoyltransferase catalytic subunit: AFK62_02600; aspartate carbamoyltransferase regulatory subunit: AFK62_02595.
Step 3: N-Carbamoyl-L-aspartate => (S)-Dihydroorotate. (S)-Dihydroorotate + H2O <=> N-Carbamoyl-L-aspartate (R01993, EC 3.5.2.3). Catalysed by dihydroorotase: AFK62_07655, AFK62_17145.
Step 4: (S)-Dihydroorotate => Orotate. (S)-Dihydroorotate + Quinone <=> Orotate + Hydroquinone (R01868, EC 1.3.5.2). Catalysed by dihydroorotate dehydrogenase: AFK62_07160.
Step 5: Orotate + 5-Phospho-alpha-D-ribose 1-diphosphate => Orotidine 5'-phosphate. Orotidine 5'-phosphate + Diphosphate <=> Orotate + 5-Phospho-alpha-D-ribose 1-diphosphate (R01870, EC 2.4.2.10). Catalysed by orotate phosphoribosyltransferase: pyrE (AFK62_19660).
Step 6: Orotidine 5'-phosphate => UMP. Orotidine 5'-phosphate <=> UMP + CO2 (R00965, EC 4.1.1.23). Catalysed by orotidine-5'-phosphate decarboxylase: AFK62_10565.

Reaction sequence 12:
Step 1: UMP <=> UDP. ATP + UMP <=> ADP + UDP (R00158, EC 2.7.4.22). Catalysed by uridylate kinase: AFK62_04020.
Step 2: UDP <=> UTP. ATP + UDP <=> ADP + UTP (R00156, EC 2.7.4.6). Catalysed by nucleoside-diphosphate kinase: AFK62_14740.
Step 3: UTP => CTP. ATP + UTP + Ammonia <=> ADP + Orthophosphate + CTP (R00571, EC 6.3.4.2). Catalysed by CTP synthase: pyrG (AFK62_15760). Alternatively: ATP + UTP + L-Glutamine + H2O <=> ADP + Orthophosphate + CTP + L-Glutamate (R00573, EC 6.3.4.2). Catalysed by CTP synthase: pyrG.
Step 4: CTP <=> CDP. ATP + CDP <=> ADP + CTP (R00570, EC 2.7.4.6). Catalysed by nucleoside-diphosphate kinase: AFK62_14740.

Reaction sequence 13:
Step 1: L-Aspartate => Iminoaspartate. L-Aspartate + Oxygen <=> Iminoaspartate + Hydrogen peroxide (R00481, EC 1.4.3.16). Catalysed by L-aspartate oxidase: AFK62_14995.
Step 2: Iminoaspartate => Quinolinate. Quinolinate + 2 H2O + Orthophosphate <=> Iminoaspartate + Glycerone phosphate (R04292, EC 2.5.1.72). Catalysed by quinolinate synthase: AFK62_06235.
Step 3: Quinolinate => Nicotinate D-ribonucleotide. Nicotinate D-ribonucleotide + Diphosphate + CO2 <=> Quinolinate + 5-Phospho-alpha-D-ribose 1-diphosphate (R03348, EC 2.4.2.19). Catalysed by nicotinate-nucleotide pyrophosphorylase (carboxylating): AFK62_03750.
Step 4: Nicotinate D-ribonucleotide => Deamino-NAD+. ATP + Nicotinate D-ribonucleotide <=> Diphosphate + Deamino-NAD+ (R03005, EC 2.7.7.18). Catalysed by nicotinate-nucleotide adenylyltransferase: AFK62_05820.
Step 5: Deamino-NAD+ => NAD+. ATP + Deamino-NAD+ + Ammonia <=> AMP + Diphosphate + NAD+ (R00189, EC 6.3.1.5). Catalysed by NAD+ synthase: nadE (AFK62_08340).

Reaction sequence 14:
Step 1: L-Valine <=> 3-Methyl-2-oxobutanoic acid. L-Valine + 2-Oxoglutarate <=> 3-Methyl-2-oxobutanoic acid + L-Glutamate (R01214, EC 2.6.1.42). Catalysed by branched-chain amino acid aminotransferase: AFK62_01215.
Step 2: 3-Methyl-2-oxobutanoic acid => 2-Dehydropantoate. 5,10-Methylenetetrahydrofolate + 3-Methyl-2-oxobutanoic acid + H2O <=> Tetrahydrofolate + 2-Dehydropantoate (R01226, EC 2.1.2.11). Catalysed by 3-methyl-2-oxobutanoate hydroxymethyltransferase: panB (AFK62_03885).
Step 3: 2-Dehydropantoate => (R)-Pantoate. (R)-Pantoate + NADP+ <=> 2-Dehydropantoate + NADPH + H+ (R02472, EC 1.1.1.169). Catalysed by 2-dehydropantoate 2-reductase: AFK62_05055.
Step 4: New starting compound: L-Aspartate => beta-Alanine. L-Aspartate <=> beta-Alanine + CO2 (R00489, EC 4.1.1.11). Catalysed by aspartate 1-decarboxylase: AFK62_03870.
Step 5: (R)-Pantoate + beta-Alanine => Pantothenate. ATP + (R)-Pantoate + beta-Alanine <=> AMP + Diphosphate + Pantothenate (R02473, EC 6.3.2.1). Catalysed by pantoate--beta-alanine ligase: panC (AFK62_03875).

Reaction sequence 15:
Step 1: Pantothenate => D-4'-Phosphopantothenate. ATP + Pantothenate <=> ADP + D-4'-Phosphopantothenate (R03018, EC 2.7.1.33). Catalysed by type I pantothenate kinase: AFK62_01625.
Step 2: D-4'-Phosphopantothenate => (R)-4'-Phosphopantothenoyl-L-cysteine. CTP + D-4'-Phosphopantothenate + L-Cysteine <=> CMP + Diphosphate + (R)-4'-Phosphopantothenoyl-L-cysteine (R04231, EC 6.3.2.5). Catalysed by phosphopantothenoylcysteine decarboxylase / phosphopantothenate---cysteine ligase: AFK62_19645.
Step 3: (R)-4'-Phosphopantothenoyl-L-cysteine => Pantetheine 4'-phosphate. (R)-4'-Phosphopantothenoyl-L-cysteine <=> Pantetheine 4'-phosphate + CO2 (R03269, EC 4.1.1.36). Catalysed by phosphopantothenoylcysteine decarboxylase / phosphopantothenate---cysteine ligase: AFK62_19645.
Step 4: Pantetheine 4'-phosphate => Dephospho-CoA. ATP + Pantetheine 4'-phosphate <=> Diphosphate + Dephospho-CoA (R03035, EC 2.7.7.3). Catalysed by pantetheine-phosphate adenylyltransferase: coaD (AFK62_19620).
Step 5: Dephospho-CoA => CoA. ATP + Dephospho-CoA <=> ADP + CoA (R00130, EC 2.7.1.24). Catalysed by dephospho-CoA kinase: coaE (AFK62_03725).

Reaction sequence 16:
Step 1: Pimeloyl-[acyl-carrier protein] => 8-Amino-7-oxononanoate. Pimeloyl-[acyl-carrier protein] + L-Alanine <=> 8-Amino-7-oxononanoate + Acyl-carrier protein + CO2 (R10124, EC 2.3.1.47). Catalysed by 8-amino-7-oxononanoate synthase: AFK62_06345.
Step 2: New starting compound: Pimeloyl-CoA => 8-Amino-7-oxononanoate. Pimeloyl-CoA + L-Alanine <=> 8-Amino-7-oxononanoate + CoA + CO2 (R03210, EC 2.3.1.47). Catalysed by 8-amino-7-oxononanoate synthase: AFK62_06345.
Step 3: 8-Amino-7-oxononanoate => 7,8-Diaminononanoate. S-Adenosyl-L-methionine + 8-Amino-7-oxononanoate <=> S-Adenosyl-4-methylthio-2-oxobutanoate + 7,8-Diaminononanoate (R03231, EC 2.6.1.62). Catalysed by adenosylmethionine---8-amino-7-oxononanoate aminotransferase: AFK62_06335.
Step 4: 7,8-Diaminononanoate => Dethiobiotin. ATP + 7,8-Diaminononanoate + CO2 <=> ADP + Orthophosphate + Dethiobiotin (R03182, EC 6.3.3.3). Catalysed by dethiobiotin synthetase: bioD (AFK62_06355), AFK62_10000.
Step 5: Dethiobiotin => Biotin. Dethiobiotin + Sulfur donor + 2 S-Adenosyl-L-methionine + 2 e- + 2 H+ <=> Biotin + 2 L-Methionine + 2 5'-Deoxyadenosine (R01078, EC 2.8.1.6). Catalysed by biotin synthase: AFK62_06340.

Reaction sequence 17:
Step 1: GTP => (8S)-3',8-Cyclo-7,8-dihydroguanosine 5'-triphosphate. GTP + S-Adenosyl-L-methionine + Reduced acceptor <=> (8S)-3',8-Cyclo-7,8-dihydroguanosine 5'-triphosphate + 5'-Deoxyadenosine + L-Methionine + Acceptor (R09394, EC 4.1.99.22). Catalysed by GTP 3',8-cyclase: moaA (AFK62_06375).
Step 2: (8S)-3',8-Cyclo-7,8-dihydroguanosine 5'-triphosphate => Precursor Z. (8S)-3',8-Cyclo-7,8-dihydroguanosine 5'-triphosphate + H2O <=> Precursor Z + Diphosphate (R11372, EC 4.6.1.17). Catalysed by cyclic pyranopterin monophosphate synthase: moaC (AFK62_06385).
Step 3: Precursor Z => Molybdopterin. Precursor Z + 2 Thiocarboxy-[sulfur-carrier protein] <=> Molybdopterin + 2 Sulfur-carrier protein (R09395, EC 2.8.1.12). Catalysed by molybdopterin synthase catalytic subunit: moaE (AFK62_06395).
Step 4: Molybdopterin => Adenylated molybdopterin. ATP + Molybdopterin <=> Diphosphate + Adenylated molybdopterin (R09726, EC 2.7.7.75). Catalysed by molybdopterin adenylyltransferase: mogA (AFK62_03305).
Step 5: Adenylated molybdopterin => Molybdoenzyme molybdenum cofactor. Adenylated molybdopterin + Molybdate <=> Molybdoenzyme molybdenum cofactor + AMP + H2O (R09735, EC 2.10.1.1). Catalysed by molybdopterin molybdotransferase: AFK62_06635.

Reaction sequence 18:
Step 1: IMP => N6-(1,2-Dicarboxyethyl)-AMP. GTP + IMP + L-Aspartate <=> GDP + Orthophosphate + N6-(1,2-Dicarboxyethyl)-AMP (R01135, EC 6.3.4.4). Catalysed by adenylosuccinate synthase: AFK62_17465.
Step 2: N6-(1,2-Dicarboxyethyl)-AMP => AMP. N6-(1,2-Dicarboxyethyl)-AMP <=> Fumarate + AMP (R01083, EC 4.3.2.2). Catalysed by adenylosuccinate lyase: AFK62_07995.
Step 3: AMP => ADP. ATP + AMP <=> 2 ADP (R00127, EC 2.7.4.3). Catalysed by adenylate kinase: adk (AFK62_05365).
Step 4: ADP => ATP. ATP + NDP <=> ADP + Nucleoside triphosphate (R00331, EC 2.7.4.6). Catalysed by nucleoside-diphosphate kinase: AFK62_14740.

Reaction sequence 19:
Step 1: Octanoyl-[acp] => [Lipoyl-carrier protein E2]-N6-octanoyl-L-lysine. Octanoyl-[acp] + Lipoyl-carrier protein E2 <=> [Lipoyl-carrier protein E2]-N6-octanoyl-L-lysine + Acyl-carrier protein (R12427, EC 2.3.1.181). Catalysed by lipoyl(octanoyl) transferase: AFK62_05775.
Step 2: [Lipoyl-carrier protein E2]-N6-octanoyl-L-lysine => Enzyme N6-(dihydrolipoyl)lysine. [Lipoyl-carrier protein E2]-N6-octanoyl-L-lysine + [Fe-S] cluster scaffold protein carrying a [4Fe-4S]2+ cluster + 2 S-Adenosyl-L-methionine + 2 Reduced [2Fe-2S] ferredoxin + 8 H+ <=> Enzyme N6-(dihydrolipoyl)lysine + [Fe-S] cluster scaffold protein + 2 Hydrogen sulfide + 4 Fe2+ + 2 L-Methionine + 2 5'-Deoxyadenosine + 2 Oxidized [2Fe-2S] ferredoxin (R12423, EC 2.8.1.8). Catalysed by lipoyl synthase: AFK62_05765.
Step 3: From the substrate of step 1: Octanoyl-[acp] => [Glycine cleavage system H]-N6-octanoyl-L-lysine. Octanoyl-[acp] + Glycine cleavage system H <=> [Glycine cleavage system H]-N6-octanoyl-L-lysine + Acyl-carrier protein (R12428, EC 2.3.1.181). Catalysed by lipoyl(octanoyl) transferase: AFK62_05775.
Step 4: [Glycine cleavage system H]-N6-octanoyl-L-lysine => Dihydrolipoylprotein. [Glycine cleavage system H]-N6-octanoyl-L-lysine + [Fe-S] cluster scaffold protein carrying a [4Fe-4S]2+ cluster + 2 S-Adenosyl-L-methionine + 2 Reduced [2Fe-2S] ferredoxin + 8 H+ <=> Dihydrolipoylprotein + [Fe-S] cluster scaffold protein + 2 Hydrogen sulfide + 4 Fe2+ + 2 L-Methionine + 2 5'-Deoxyadenosine + 2 Oxidized [2Fe-2S] ferredoxin (R12424, EC 2.8.1.8). Catalysed by lipoyl synthase: AFK62_05765.

Reaction sequence 20:
Step 1: L-Glutamate => gamma-L-Glutamyl-L-cysteine. ATP + L-Glutamate + L-Cysteine <=> ADP + Orthophosphate + gamma-L-Glutamyl-L-cysteine (R00894, EC 6.3.2.2). Catalysed by glutamate---cysteine ligase: AFK62_15470.
Step 2: gamma-L-Glutamyl-L-cysteine => Glutathione. ATP + gamma-L-Glutamyl-L-cysteine + Glycine <=> ADP + Orthophosphate + Glutathione (R00497, EC 6.3.2.3). Catalysed by glutathione synthase: AFK62_16320.

Reaction sequence 21 (genes listed for only part of it):
Step 1: Cob(II)yrinate a,c diamide => Adenosyl cobyrinate a,c diamide. 2 ATP + 2 Cob(II)yrinate a,c diamide + [Reduced NADPH---hemoprotein reductase] <=> 2 Triphosphate + 2 Adenosyl cobyrinate a,c diamide + [Oxidized NADPH---hemoprotein reductase] (R12184, EC 2.5.1.17). Catalysed by cob(I)alamin adenosyltransferase: AFK62_10620.
Step 2: Adenosyl cobyrinate a,c diamide => Adenosyl cobyrinate hexaamide. Reaction R05225. No gene is listed for this step.
Step 3: Adenosyl cobyrinate hexaamide => Adenosyl cobinamide. Reaction R07302. No gene is listed for this step.
Step 4: Adenosyl cobinamide => Adenosyl cobinamide phosphate. Adenosyl cobinamide + ATP <=> Adenosyl cobinamide phosphate + ADP (R05221, EC 2.7.1.156). Catalysed by adenosylcobinamide kinase / adenosylcobinamide-phosphate guanylyltransferase: cobU (AFK62_16860). Alternatively: Adenosyl cobinamide + GTP <=> Adenosyl cobinamide phosphate + GDP (R06558, EC 2.7.1.156). Catalysed by adenosylcobinamide kinase / adenosylcobinamide-phosphate guanylyltransferase: cobU.
Step 5: Adenosyl cobinamide phosphate => Adenosine-GDP-cobinamide. Adenosyl cobinamide phosphate + GTP <=> Adenosine-GDP-cobinamide + Diphosphate (R05222, EC 2.7.7.62). Catalysed by adenosylcobinamide kinase / adenosylcobinamide-phosphate guanylyltransferase: cobU.
Step 6: New starting compound: Dimethylbenzimidazole => N1-(5-Phospho-alpha-D-ribosyl)-5,6-dimethylbenzimidazole. Nicotinate D-ribonucleotide + Dimethylbenzimidazole <=> Nicotinate + N1-(5-Phospho-alpha-D-ribosyl)-5,6-dimethylbenzimidazole + H+ (R04148, EC 2.4.2.21). Catalysed by nicotinate-nucleotide--dimethylbenzimidazole phosphoribosyltransferase: cobT (AFK62_16850).
Step 7: N1-(5-Phospho-alpha-D-ribosyl)-5,6-dimethylbenzimidazole => alpha-Ribazole. N1-(5-Phospho-alpha-D-ribosyl)-5,6-dimethylbenzimidazole + H2O <=> alpha-Ribazole + Orthophosphate (R04594, EC 3.1.3.73). Catalysed by alpha-ribazole phosphatase: AFK62_05815.
Step 8: Adenosine-GDP-cobinamide + alpha-Ribazole => Cobamide coenzyme. Cobamide coenzyme + GMP <=> Adenosine-GDP-cobinamide + alpha-Ribazole (R05223, EC 2.7.8.26). Catalysed by adenosylcobinamide-GDP ribazoletransferase: cobS (AFK62_16855).

Reaction sequence 22 (genes listed for only part of it):
Step 1: Tetrahydrofolate => 5,10-Methylenetetrahydrofolate. 5,10-Methylenetetrahydrofolate + Glycine + H2O <=> Tetrahydrofolate + L-Serine (R00945, EC 2.1.2.1). Catalysed by glycine hydroxymethyltransferase: AFK62_14875.
Step 2: 5,10-Methylenetetrahydrofolate <=> 5,10-Methenyltetrahydrofolate. 5,10-Methylenetetrahydrofolate + NADP+ <=> 5,10-Methenyltetrahydrofolate + NADPH (R01220, EC 1.5.1.5). Catalysed by methylenetetrahydrofolate dehydrogenase (NADP+) / methenyltetrahydrofolate cyclohydrolase: AFK62_05525.
Step 3: 5,10-Methenyltetrahydrofolate <=> 10-Formyltetrahydrofolate. 5,10-Methenyltetrahydrofolate + H2O <=> 10-Formyltetrahydrofolate + H+ (R01655, EC 3.5.4.9). Catalysed by methylenetetrahydrofolate dehydrogenase (NADP+) / methenyltetrahydrofolate cyclohydrolase: AFK62_05525.
Step 4: 10-Formyltetrahydrofolate => Tetrahydrofolate. Reaction R00943. No gene is listed for this step.

Further reactions:
- Coproporphyrin III => Fe-coproporphyrin III. Fe-coproporphyrin III + 2 H+ <=> Coproporphyrin III + Fe2+ (R11329, EC 4.99.1.9). Catalysed by protoporphyrin/coproporphyrin ferrochelatase: AFK62_05385.
- D-Fructose 6-phosphate => D-Mannose 6-phosphate. D-Mannose 6-phosphate <=> D-Fructose 6-phosphate (R00772, EC 5.3.1.8). Catalysed by mannose-6-phosphate isomerase: AFK62_09125, AFK62_10275.
- D-Glucose 1-phosphate => UDP-glucose. UTP + D-Glucose 1-phosphate <=> Diphosphate + UDP-glucose (R00289, EC 2.7.7.9). Catalysed by UTP--glucose-1-phosphate uridylyltransferase: AFK62_10780, AFK62_12555.
- UDP-glucose => UDP-glucuronate. UDP-glucose + H2O + 2 NAD+ <=> UDP-glucuronate + 2 NADH + 2 H+ (R00286, EC 1.1.1.22). Catalysed by UDPglucose 6-dehydrogenase: AFK62_10775.
- 8-Amino-7-(carboxyamino)nonanoate => Dethiobiotin. 8-Amino-7-(carboxyamino)nonanoate + ATP <=> Dethiobiotin + ADP + Orthophosphate (R12934, EC 6.3.3.3). Catalysed by dethiobiotin synthetase: bioD, AFK62_10000.
- Chorismate => 4-Amino-4-deoxychorismate. Chorismate + L-Glutamine <=> 4-Amino-4-deoxychorismate + L-Glutamate (R01716, EC 2.6.1.85). Catalysed by para-aminobenzoate synthetase component II: AFK62_18435; para-aminobenzoate synthetase component I: pabB (AFK62_11355).
- 4-Amino-4-deoxychorismate => 4-Aminobenzoate. 4-Amino-4-deoxychorismate <=> 4-Aminobenzoate + Pyruvate (R05553, EC 4.1.3.38). Catalysed by 4-amino-4-deoxychorismate lyase: AFK62_07835.
- Phylloquinone => Phylloquinol. Phylloquinone + NADH + H+ <=> Phylloquinol + NAD+ (R03816, EC 1.6.5.2). Catalysed by NAD(P)H dehydrogenase (quinone): AFK62_11075; NAD(P)H dehydrogenase (quinone): AFK62_07315; NAD(P)H dehydrogenase (quinone): AFK62_17340.
- Heme => Heme O. Heme + H2O + trans,trans-Farnesyl diphosphate <=> Heme O + Diphosphate (R07411, EC 2.5.1.141). Catalysed by heme o synthase: AFK62_05070.
- GTP => 7,8-Dihydroneopterin 3'-triphosphate. GTP + H2O <=> 7,8-Dihydroneopterin 3'-triphosphate + Formate (R00424, EC 3.5.4.16). Catalysed by GTP cyclohydrolase IA: folE.
- 7,8-Dihydroneopterin 3'-triphosphate => 6-Pyruvoyltetrahydropterin. 7,8-Dihydroneopterin 3'-triphosphate <=> 6-Pyruvoyltetrahydropterin + Triphosphate (R04286, EC 4.2.3.12). Catalysed by 6-pyruvoyltetrahydropterin/6-carboxytetrahydropterin synthase: AFK62_15720.
- 4-Methyl-5-(2-phosphooxyethyl)thiazole + 4-Amino-5-hydroxymethyl-2-methylpyrimidine diphosphate => Thiamin monophosphate. 4-Amino-5-hydroxymethyl-2-methylpyrimidine diphosphate + 4-Methyl-5-(2-phosphooxyethyl)thiazole <=> Diphosphate + Thiamin monophosphate (R03223, EC 2.5.1.3). Catalysed by thiamine-phosphate pyrophosphorylase: AFK62_01735.
- Menaquinone => Menaquinol. Menaquinone + H+ + NADH <=> Menaquinol + NAD+ (R02964, EC 1.6.5.2). Catalysed by NAD(P)H dehydrogenase (quinone): AFK62_11075; NAD(P)H dehydrogenase (quinone): AFK62_07315; NAD(P)H dehydrogenase (quinone): AFK62_17340.
- NAD+ => NADP+. ATP + NAD+ <=> ADP + NADP+ (R00104, EC 2.7.1.23). Catalysed by NAD+ kinase: ppnK (AFK62_15195).
- Dihydrofolate <=> Folate. Dihydrofolate + NAD+ <=> Folate + NADH + H+ (R02235, EC 1.5.1.3). Catalysed by dihydrofolate reductase: folA.
- Folate => Tetrahydrofolate. Tetrahydrofolate + 2 NAD+ <=> Folate + 2 NADH + 2 H+ (R00937, EC 1.5.1.3). Catalysed by dihydrofolate reductase: folA.
- Tetrahydrofolate <=> THF-L-glutamate. ATP + Tetrahydrofolate + L-Glutamate <=> ADP + Orthophosphate + THF-L-glutamate (R00942, EC 6.3.2.17). Catalysed by dihydrofolate synthase / folylpolyglutamate synthase: AFK62_13575.
- Folate => Tetrahydrofolate. Tetrahydrofolate + 2 NADP+ <=> Folate + 2 NADPH + 2 H+ (R00940, EC 1.5.1.3). Catalysed by dihydrofolate reductase: folA.
- Dihydrofolate <=> Folate. Dihydrofolate + NADP+ <=> Folate + NADPH + H+ (R02236, EC 1.5.1.3). Catalysed by dihydrofolate reductase: folA.
- UDP-glucuronate <=> UDP-D-galacturonate (R01385, EC 5.1.3.6). Catalysed by UDP-glucuronate 4-epimerase: AFK62_10770.
- 4-Amino-5-hydroxymethyl-2-methylpyrimidine => 4-Amino-2-methyl-5-(phosphooxymethyl)pyrimidine. ATP + 4-Amino-5-hydroxymethyl-2-methylpyrimidine <=> ADP + 4-Amino-2-methyl-5-(phosphooxymethyl)pyrimidine (R03471, EC 2.7.1.49). Catalysed by hydroxymethylpyrimidine/phosphomethylpyrimidine kinase: AFK62_12750.
- 5-(2-Hydroxyethyl)-4-methylthiazole => 4-Methyl-5-(2-phosphooxyethyl)thiazole. ATP + 5-(2-Hydroxyethyl)-4-methylthiazole <=> ADP + 4-Methyl-5-(2-phosphooxyethyl)thiazole (R04448, EC 2.7.1.50). Catalysed by hydroxyethylthiazole kinase: AFK62_12755.
- Enzyme N6-(dihydrolipoyl)lysine <=> Enzyme N6-(lipoyl)lysine. Enzyme N6-(dihydrolipoyl)lysine + NAD+ <=> Enzyme N6-(lipoyl)lysine + NADH + H+ (R07618, EC 1.8.1.4). Catalysed by dihydrolipoyl dehydrogenase: AFK62_03795.
- Pyridoxal <=> Pyridoxal phosphate. ATP + Pyridoxal <=> ADP + Pyridoxal phosphate (R00174, EC 2.7.1.35). Catalysed by pyridoxine kinase: AFK62_09030.
- L-Methionine => S-Adenosyl-L-methionine. Orthophosphate + Diphosphate + S-Adenosyl-L-methionine <=> ATP + L-Methionine + H2O (R00177, EC 2.5.1.6). Catalysed by S-adenosylmethionine synthetase: AFK62_16290.
- Nicotinamide => Nicotinate. Nicotinamide + H2O <=> Nicotinate + Ammonia (R01268, EC 3.5.1.19). Catalysed by nicotinamidase/pyrazinamidase: AFK62_08250.
- Nicotinate => Nicotinate D-ribonucleotide. Nicotinate D-ribonucleotide + Diphosphate + ADP + Orthophosphate <=> Nicotinate + 5-Phospho-alpha-D-ribose 1-diphosphate + ATP + H2O + H+ (R01724, EC 6.3.4.21). Catalysed by nicotinate phosphoribosyltransferase: AFK62_07125.
- Cob(I)alamin => Cobamide coenzyme. ATP + Cob(I)alamin <=> Triphosphate + Cobamide coenzyme (R01492, EC 2.5.1.17). Catalysed by cob(I)alamin adenosyltransferase: AFK62_10620.
- Pyridoxine <=> Pyridoxine phosphate. ATP + Pyridoxine <=> ADP + Pyridoxine phosphate (R01909, EC 2.7.1.35). Catalysed by pyridoxine kinase: AFK62_09030.
- L-Cysteine => [Enzyme]-S-sulfanylcysteine. [Enzyme]-cysteine + L-Cysteine <=> [Enzyme]-S-sulfanylcysteine + L-Alanine (R07460, EC 2.8.1.7). Catalysed by cysteine desulfurase: AFK62_14825.
- Octanoic acid => [Lipoyl-carrier protein E2]-N6-octanoyl-L-lysine. ATP + Octanoic acid + Lipoyl-carrier protein E2 <=> [Lipoyl-carrier protein E2]-N6-octanoyl-L-lysine + AMP + Diphosphate (R12429, EC 6.3.1.20). Catalysed by lipoate---protein ligase: lplA (AFK62_03135).
- 7,8-Dihydrobiopterin => Tetrahydrobiopterin. Tetrahydrobiopterin + NADP+ <=> 7,8-Dihydrobiopterin + NADPH + H+ (R11765, EC 1.5.1.3). Catalysed by dihydrofolate reductase: folA.
- THF-polyglutamate <=> THF-polyglutamate. ATP + THF-polyglutamate(n) + L-Glutamate <=> ADP + Orthophosphate + THF-polyglutamate(n+1) (R04241, EC 6.3.2.17). Catalysed by dihydrofolate synthase / folylpolyglutamate synthase: AFK62_13575.

Other genes on the map:
- AFK62_02350: hypothetical protein [K24843]

Name of this pathway: Biosynthesis of cofactors - Cronobacter condimenti
KEGG pathway ccon01240

Modules complete in this genome:
- Riboflavin biosynthesis, plants and bacteria, GTP => riboflavin/FMN/FAD (M00125)
- Tetrahydrofolate biosynthesis, GTP => THF (M00126)
- Thiamine biosynthesis, prokaryotes, AIR (+ DXP/tyrosine) => TMP/TPP (M00127)
- Adenine ribonucleotide biosynthesis, IMP => ADP,ATP (M00049)
- De novo pyrimidine biosynthesis, glutamine (+ PRPP) => UMP (M00051)
- Pyrimidine ribonucleotide biosynthesis, UMP => UDP/UTP,CDP/CTP (M00052)
- NAD biosynthesis, aspartate => quinolinate => NAD (M00115)
- Menaquinone biosynthesis, chorismate (+ polyprenyl-PP) => menaquinol (M00116)
- Ubiquinone biosynthesis, prokaryotes, chorismate (+ polyprenyl-PP) => ubiquinol (M00117)
- Glutathione biosynthesis, glutamate => glutathione (M00118)
- Pantothenate biosynthesis, valine/L-aspartate => pantothenate (M00119)
- Coenzyme A biosynthesis, pantothenate => CoA (M00120)
- Heme biosynthesis, plants and bacteria, glutamate => heme (M00121)
- Biotin biosynthesis, pimeloyl-ACP/CoA => biotin (M00123)
- Pyridoxal phosphate biosynthesis, erythrose-4P => pyridoxal-P (M00124)
- Pimeloyl-ACP biosynthesis, BioC-BioH pathway, malonyl-ACP => pimeloyl-ACP (M00572)
- Siroheme biosynthesis, glutamyl-tRNA => siroheme (M00846)
- Lipoic acid biosynthesis, plants and bacteria, octanoyl-ACP => dihydrolipoyl-E2/H (M00881)
- Molybdenum cofactor biosynthesis, GTP => molybdenum cofactor (M00880)
- Ubiquinone biosynthesis, O2-independent, prokaryotes, chorismate (+ polyprenyl-PP) => ubiquinol (M00989)
